Organism: Bos taurus
Category: Metabolic
Propagated by homology from PW036781

Description
A triglyceride (TG, triacylglycerol, TAG, or triacylglyceride) is an ester derived from glycerol and three fatty acids. Triglycerides are the main constituents of body fat in humans and other animals, as well as vegetable fat. They are also present in the blood to enable the bidirectional transference of adipose fat and blood glucose from the liver, and are a major component of human skin oils. (Wikipedia) De novo biosynthesis of triglycerides is also known as the phosphatidic acid pathway, and it is mainly associated with the liver and adipose tissue. All membrane-localized enzymes are coloured dark green in the image. First, dihydroxyacetone phosphate (or glycerone phosphate) from glycolysis is used by the cytosolic enzyme glycerol-3-phosphate dehydrogenase [NAD(+)] to synthesize sn-glycerol 3-phosphate. Second, the mitochondrial outer membrane enzyme glycerol-3-phosphate acyltransferase esterifies an acyl-group to the sn-1 position of sn-glycerol 3-phosphate to form 1-acyl-sn-glycerol 3-phosphate (lysophosphatidic acid or LPA). The next three steps are localized to the endoplasmic reticulum membrane. The enzyme 1-acyl-sn-glycerol-3-phosphate acyltransferase converts LPA into phosphatidic acid (1,2-diacyl-sn-glycerol 3-phosphate) by esterifying an acyl-group to the sn-2 position of the glycerol backbone. Next, magnesium-dependent phosphatidate phosphatase catalyzes the conversion of phosphatidic acid into diacylglycerol. Last, the enzyme diacylglycerol O-acyltransferase synthesizes triacylglycerol from diacylglycerol and a fatty acyl-CoA.

Reactions among these elements
1. Dihydroxyacetone phosphate + NADH => Glycerol 3-phosphate + NAD; enzyme: Glycerol-3-phosphate dehydrogenase [NAD(+)], cytoplasmic (GPD1)
2. Heneicosanoyl-CoA + Glycerol 3-phosphate => Coenzyme A + LysoPA(21:0/0:0); enzyme: Glycerol-3-phosphate acyltransferase (GNPAT)
3. LysoPA(21:0/0:0) + Isononadecanoyl-CoA => Coenzyme A + PA(21:0/i-19:0); enzyme: 1-Acyl-sn-glycerol-3-phosphate acyltransferase (AGPAT1)
4. PA(21:0/i-19:0) + Water => DG(21:0/i-19:0/0:0) + Phosphate; enzyme: Phosphatidate phosphatase
5. DG(21:0/i-19:0/0:0) + Anteisopentadecanoyl-CoA => TG(21:0/i-19:0/a-15:0) + Coenzyme A; enzyme: Diacylglycerol O-acyltransferase

Proteins
Glycerol-3-phosphate dehydrogenase [NAD(+)], cytoplasmic (GPD1, Q5EA88)

Metabolites
Anteisopentadecanoyl-CoA; Coenzyme A; DG(21:0/i-19:0/0:0); Dihydroxyacetone phosphate; Glycerol 3-phosphate; Heneicosanoyl-CoA; Hydrogen Ion; Isononadecanoyl-CoA; LysoPA(21:0/0:0); NAD; NADH; PA(21:0/i-19:0); Phosphate; TG(21:0/i-19:0/a-15:0); Water

Pathway: De Novo Triacylglycerol Biosynthesis TG(21:0/i-19:0/a-15:0) (PW162749)